# Metabolic pathways - Moraxella nonliquefaciens (part 5 of 5)
KEGG pathway mnn01100
Organism: Moraxella nonliquefaciens (Prokaryotes > Bacteria > other Gammaproteobacteria > Moraxella)
Projected from a reference pathway through KEGG orthologs, so not all of it need apply to this organism.
Only part of this genome's gene assignments is listed here.

## Further reactions
* D-Fructose 1-phosphate <=> Glycerone phosphate. D-Fructose 1-phosphate <=> Glycerone phosphate + D-Glyceraldehyde (R02568, EC 4.1.2.13). Catalysed by fructose-bisphosphate aldolase, class II: I6G26_06595.
* CTP <=> CMP. CTP + H2O <=> CMP + Diphosphate (R00515, EC 3.6.1.9, 3.6.1.-). Catalysed by nucleoside triphosphate diphosphatase: mazG; nucleoside triphosphate pyrophosphatase: maf (I6G26_02070).
* CMP <=> Cytidine. CMP + H2O <=> Cytidine + Orthophosphate (R00511, EC 3.1.3.5). Catalysed by 5'-nucleotidase: I6G26_02595.
* CDP <=> CMP. ATP + CMP <=> ADP + CDP (R00512, EC 2.7.4.25). Catalysed by CMP/dCMP kinase: I6G26_06300.
* dCTP <=> dUTP. dCTP + H2O <=> dUTP + Ammonia (R02325, EC 3.5.4.13). Catalysed by dCTP deaminase: I6G26_07970.
* dUDP <=> dUMP. ATP + dUMP <=> ADP + dUDP (R02098, EC 2.7.4.9). Catalysed by dTMP kinase: tmk.
* L-Serine <=> Dehydroalanine. L-Serine <=> Dehydroalanine + H2O (R00590, EC 4.3.1.17). Catalysed by L-serine dehydratase: I6G26_08175.
* L-Serine <=> 5,10-Methylenetetrahydromethanopterin. L-Serine + 5,6,7,8-Tetrahydromethanopterin <=> 5,10-Methylenetetrahydromethanopterin + Glycine + H2O (R09099, EC 2.1.2.1). Catalysed by glycine hydroxymethyltransferase: I6G26_06000.
* N-Acetyl-D-glucosamine <=> N-Acetyl-alpha-D-glucosamine 1-phosphate. N-Acetyl-D-glucosamine + ATP <=> N-Acetyl-alpha-D-glucosamine 1-phosphate + ADP (R08968, EC 2.7.1.162, 2.7.1.-). Catalysed by N-acetylmuramate 1-kinase: I6G26_04910.
* Chitobiose <=> N-Acetyl-D-glucosamine. Chitobiose + H2O <=> 2 N-Acetyl-D-glucosamine (R00022, EC 3.2.1.52). Catalysed by beta-N-acetylhexosaminidase: nagZ (I6G26_06025).
* Uroporphyrinogen I <=> Coproporphyrinogen I. Uroporphyrinogen I <=> Coproporphyrinogen I + 4 CO2 (R04972, EC 4.1.1.37). Catalysed by uroporphyrinogen decarboxylase: I6G26_06540.
* Hydroxyproline <=> L-1-Pyrroline-3-hydroxy-5-carboxylate. Hydroxyproline + NAD+ <=> L-1-Pyrroline-3-hydroxy-5-carboxylate + NADH + H+ (R03291, EC 1.5.1.2). Catalysed by pyrroline-5-carboxylate reductase: I6G26_09845.
* Hydroxyproline <=> L-1-Pyrroline-3-hydroxy-5-carboxylate. Hydroxyproline + NADP+ <=> L-1-Pyrroline-3-hydroxy-5-carboxylate + NADPH + H+ (R03293, EC 1.5.1.2). Catalysed by pyrroline-5-carboxylate reductase: I6G26_09845.
* UMP <=> UTP. UTP + H2O <=> UMP + Diphosphate (R00662, EC 3.6.1.9, 3.6.1.-). Catalysed by nucleoside triphosphate diphosphatase: mazG; nucleoside triphosphate pyrophosphatase: maf.
* UMP <=> Uridine. UMP + H2O <=> Uridine + Orthophosphate (R00963, EC 3.1.3.5). Catalysed by 5'-nucleotidase: I6G26_02595.
* UMP <=> Uracil. UMP + Diphosphate <=> Uracil + 5-Phospho-alpha-D-ribose 1-diphosphate (R00966, EC 2.4.2.9). Catalysed by uracil phosphoribosyltransferase: upp (I6G26_01305).
* Thiamin diphosphate <=> Thiamin monophosphate. Thiamin diphosphate + H2O <=> Thiamin monophosphate + Orthophosphate (R00615, EC 3.6.1.-). Catalysed by ribosome biogenesis GTPase / thiamine phosphate phosphatase: rsgA.
* Thiamin diphosphate <=> Thiamin triphosphate. Thiamin diphosphate + ADP <=> Thiamin triphosphate + AMP (R11319, EC 2.7.4.3). Catalysed by adenylate kinase: adk.
* Inositol 1-phosphate <=> myo-Inositol. Inositol 1-phosphate + H2O <=> myo-Inositol + Orthophosphate (R01185, EC 3.1.3.25). Catalysed by myo-inositol-1(or 4)-monophosphatase: I6G26_04415.
* 2-Polyprenyl-6-methoxy-1,4-benzoquinone <=> 2-Polyprenyl-3-methyl-6-methoxy-1,4-benzoquinone. 2-Polyprenyl-6-methoxy-1,4-benzoquinone + S-Adenosyl-L-methionine <=> 2-Polyprenyl-3-methyl-6-methoxy-1,4-benzoquinone + S-Adenosyl-L-homocysteine (R08774). Catalysed by demethylmenaquinone methyltransferase / 2-methoxy-6-polyprenyl-1,4-benzoquinol methylase: ubiE.
* Links Ubiquinol and Ubiquinone. 2 Ubiquinol + Oxygen + 4 H+ <=> 2 Ubiquinone + 2 H2O + 4 H+ (R11325, EC 7.1.1.7). Catalysed by cytochrome bd ubiquinol oxidase subunit I: I6G26_07920; cytochrome bd ubiquinol oxidase subunit II: cydB (I6G26_07925).
* meso-2,6-Diaminoheptanedioate <=> UDP-N-acetylmuramoyl-L-alanyl-gamma-D-glutamyl-meso-2,6-diaminopimelate. ATP + UDP-N-acetylmuramoyl-L-alanyl-D-glutamate + meso-2,6-Diaminoheptanedioate <=> ADP + Orthophosphate + UDP-N-acetylmuramoyl-L-alanyl-gamma-D-glutamyl-meso-2,6-diaminopimelate (R02788, EC 6.3.2.13). Catalysed by UDP-N-acetylmuramoyl-L-alanyl-D-glutamate--2,6-diaminopimelate ligase: I6G26_00745.
* UDP-N-acetylmuramoyl-L-alanyl-gamma-D-glutamyl-meso-2,6-diaminopimelate <=> UDP-N-acetylmuramoyl-L-alanyl-D-glutamyl-6-carboxy-L-lysyl-D-alanyl-D-alanine. ATP + UDP-N-acetylmuramoyl-L-alanyl-gamma-D-glutamyl-meso-2,6-diaminopimelate + D-Alanyl-D-alanine <=> ADP + Orthophosphate + UDP-N-acetylmuramoyl-L-alanyl-D-glutamyl-6-carboxy-L-lysyl-D-alanyl-D-alanine (R04617, EC 6.3.2.10). Catalysed by UDP-N-acetylmuramoyl-tripeptide--D-alanyl-D-alanine ligase: I6G26_00725.
* UDP-N-acetylmuramoyl-L-alanyl-D-glutamyl-6-carboxy-L-lysyl-D-alanyl-D-alanine <=> Undecaprenyl-diphospho-N-acetylmuramoyl-L-alanyl-D-glutamyl-meso-2,6-diaminopimeloyl-D-alanyl-D-alanine. UDP-N-acetylmuramoyl-L-alanyl-D-glutamyl-6-carboxy-L-lysyl-D-alanyl-D-alanine + di-trans,poly-cis-Undecaprenyl phosphate <=> UMP + Undecaprenyl-diphospho-N-acetylmuramoyl-L-alanyl-D-glutamyl-meso-2,6-diaminopimeloyl-D-alanyl-D-alanine (R05630, EC 2.7.8.13). Catalysed by phospho-N-acetylmuramoyl-pentapeptide-transferase: I6G26_00720.
* Undecaprenyl-diphospho-N-acetylmuramoyl-L-alanyl-D-glutamyl-meso-2,6-diaminopimeloyl-D-alanyl-D-alanine <=> Undecaprenyl-diphospho-N-acetylmuramoyl-(N-acetylglucosamine)-L-alanyl-D-glutamyl-meso-2,6-diaminopimeloyl-D-alanyl-D-alanine. Undecaprenyl-diphospho-N-acetylmuramoyl-L-alanyl-D-glutamyl-meso-2,6-diaminopimeloyl-D-alanyl-D-alanine + UDP-N-acetyl-alpha-D-glucosamine <=> Undecaprenyl-diphospho-N-acetylmuramoyl-(N-acetylglucosamine)-L-alanyl-D-glutamyl-meso-2,6-diaminopimeloyl-D-alanyl-D-alanine + UDP (R05032, EC 2.4.1.227). Catalysed by UDP-N-acetylglucosamine--N-acetylmuramyl-(pentapeptide) pyrophosphoryl-undecaprenol N-acetylglucosamine transferase: murG (I6G26_03775).
* UDP-glucose <=> D-Glucose 1-phosphate. UDP-glucose + H2O <=> UMP + D-Glucose 1-phosphate (R00287, EC 3.6.1.9). Catalysed by nucleoside triphosphate diphosphatase: mazG.
* 3-Hydroxyanthranilate <=> Cinnavalininate. 2 3-Hydroxyanthranilate + 4 Oxygen <=> Cinnavalininate + 2 Superoxide + 2 Hydrogen peroxide + 2 H+ (R02670, EC 1.11.1.6). Catalysed by catalase: I6G26_10275.
* Nicotinate D-ribonucleotide <=> Nicotinate. Nicotinate D-ribonucleotide + Diphosphate + ADP + Orthophosphate <=> Nicotinate + 5-Phospho-alpha-D-ribose 1-diphosphate + ATP + H2O + H+ (R01724, EC 6.3.4.21). Catalysed by nicotinate phosphoribosyltransferase: pncB (I6G26_09120).
* Nicotinate <=> Nicotinamide. Nicotinamide + H2O <=> Nicotinate + Ammonia (R01268, EC 3.5.1.19). Catalysed by nicotinamidase/pyrazinamidase: pncA (I6G26_05195).
* Nicotinate D-ribonucleotide <=> Deamino-NAD+. Deamino-NAD+ + H2O <=> AMP + Nicotinate D-ribonucleotide (R03004, EC 3.6.1.22, 3.6.1.9). Catalysed by NAD+ diphosphatase: nudC (I6G26_07420); nucleoside triphosphate diphosphatase: mazG.
* Nicotinate D-ribonucleotide <=> Nicotinate D-ribonucleoside. Nicotinate D-ribonucleotide + H2O <=> Nicotinate D-ribonucleoside + Orthophosphate (R03346, EC 3.1.3.5). Catalysed by 5'-nucleotidase: I6G26_02595.
* NAD+ <=> NADP+. ATP + NAD+ <=> ADP + NADP+ (R00104, EC 2.7.1.23). Catalysed by NAD+ kinase: I6G26_06445.
* NAD+ <=> NADP+. NADPH + NAD+ <=> NADP+ + NADH (R00112, EC 1.6.1.1). Catalysed by NAD(P) transhydrogenase: sthA (I6G26_08130).
* dGDP <=> dGMP. ATP + dGMP <=> ADP + dGDP (R02090, EC 2.7.4.8). Catalysed by guanylate kinase: gmk.
* dCDP <=> dCMP. ATP + dCMP <=> ADP + dCDP (R01665, EC 2.7.4.25). Catalysed by CMP/dCMP kinase: I6G26_06300.
* L-Alanine <=> D-Alanine (R00401, EC 5.1.1.1). Catalysed by alanine racemase: alr (I6G26_06815).
* Indole <=> L-Tryptophan. L-Serine + Indole <=> L-Tryptophan + H2O (R00674, EC 4.2.1.20). Catalysed by tryptophan synthase alpha chain: I6G26_03695; tryptophan synthase beta chain: trpB.
* Pyridoxal phosphate <=> Pyridoxamine phosphate. Pyridoxamine phosphate + H2O + Oxygen <=> Pyridoxal phosphate + Ammonia + Hydrogen peroxide (R00277, EC 1.4.3.5). Catalysed by pyridoxamine 5'-phosphate oxidase: pdxH.
* O-Phospho-L-serine <=> L-Cysteine. O-Phospho-L-serine + Hydrogen sulfide <=> L-Cysteine + Orthophosphate (R07274, EC 2.5.1.47). Catalysed by cysteine synthase: cysK.
* dTTP <=> dTMP. dTTP + H2O <=> dTMP + Diphosphate (R11323, EC 3.6.1.9, 3.6.1.-). Catalysed by nucleoside triphosphate diphosphatase: mazG; nucleoside triphosphate pyrophosphatase: maf.
* Thymidine <=> dTMP. dTMP + H2O <=> Thymidine + Orthophosphate (R01569, EC 3.1.3.5). Catalysed by 5'-nucleotidase: I6G26_02595.
* 7,8-Diaminononanoate <=> 8-Amino-7-(carboxyamino)nonanoate. 7,8-Diaminononanoate + CO2 <=> 8-Amino-7-(carboxyamino)nonanoate (R12933, EC 6.3.3.3). Catalysed by dethiobiotin synthetase: bioD.
* 3-Hydroxypimeloyl-CoA <=> 3-Oxopimeloyl-CoA. 3-Hydroxypimeloyl-CoA + NAD+ <=> 3-Oxopimeloyl-CoA + NADH + H+ (R05305, EC 1.1.1.35). Catalysed by 3-hydroxyacyl-CoA dehydrogenase / enoyl-CoA hydratase / 3-hydroxybutyryl-CoA epimerase / enoyl-CoA isomerase: fadB.
* 3-Oxopimeloyl-CoA <=> Glutaryl-CoA. 3-Oxopimeloyl-CoA + CoA <=> Glutaryl-CoA + Acetyl-CoA (R05586, EC 2.3.1.16). Catalysed by acetyl-CoA acyltransferase: fadA.
* Biotin <=> Biotinyl-5'-AMP. ATP + Biotin <=> Diphosphate + Biotinyl-5'-AMP (R01074, EC 6.3.4.15). Catalysed by BirA family transcriptional regulator, biotin operon repressor / biotin---[acetyl-CoA-carboxylase] ligase: I6G26_10065.
* Biotinyl-5'-AMP <=> Holo-[carboxylase]. Biotinyl-5'-AMP + Apo-[carboxylase] <=> AMP + Holo-[carboxylase] (R05145, EC 6.3.4.15). Catalysed by BirA family transcriptional regulator, biotin operon repressor / biotin---[acetyl-CoA-carboxylase] ligase: I6G26_10065.
* HCO3- <=> CO2. HCO3- + H+ <=> CO2 + H2O (R10092, EC 4.2.1.1). Catalysed by carbonic anhydrase: I6G26_04205, can (I6G26_06415).
* 7,8-Dihydrobiopterin <=> Biopterin. 7,8-Dihydrobiopterin + NADP+ <=> Biopterin + NADPH + H+ (R12644, EC 1.5.1.33). Catalysed by pteridine reductase: I6G26_09465.
* Tetrahydrobiopterin <=> Biopterin. Tetrahydrobiopterin + 2 NADP+ <=> Biopterin + 2 NADPH + 2 H+ (R01812, EC 1.5.1.33). Catalysed by pteridine reductase: I6G26_09465.
* 4a-Hydroxytetrahydrobiopterin <=> Dihydrobiopterin. 4a-Hydroxytetrahydrobiopterin <=> Dihydrobiopterin + H2O (R04734, EC 4.2.1.96). Catalysed by 4a-hydroxytetrahydrobiopterin dehydratase: I6G26_01595.
* Tetrahydrobiopterin <=> 7,8-Dihydrobiopterin. Tetrahydrobiopterin + NADP+ <=> 7,8-Dihydrobiopterin + NADPH + H+ (R11765, EC 1.5.1.3, 1.5.1.33). Catalysed by dihydrofolate reductase: I6G26_09670; pteridine reductase: I6G26_09465.
* O-Acetyl-L-serine <=> S-Sulfo-L-cysteine. O-Acetyl-L-serine + Thiosulfate <=> S-Sulfo-L-cysteine + Acetate (R03132, EC 2.5.1.144). Catalysed by S-sulfo-L-cysteine synthase (O-acetyl-L-serine-dependent): cysM (I6G26_10445).
* L-2,4-Diaminobutanoate <=> 1,3-Diaminopropane. L-2,4-Diaminobutanoate <=> 1,3-Diaminopropane + CO2 (R07650, EC 4.1.1.86). Catalysed by L-2,4-diaminobutyrate decarboxylase: I6G26_04075.
* S-(Hydroxymethyl)glutathione <=> S-Formylglutathione. S-(Hydroxymethyl)glutathione + NAD+ <=> S-Formylglutathione + NADH + H+ (R06983, EC 1.1.1.284). Catalysed by S-(hydroxymethyl)glutathione dehydrogenase / alcohol dehydrogenase: I6G26_09865.
* S-Formylglutathione <=> Formate. S-Formylglutathione + H2O <=> Formate + Glutathione (R00527, EC 3.1.2.12). Catalysed by S-formylglutathione hydrolase: fghA (I6G26_07805).
* Molybdoenzyme molybdenum cofactor <=> Guanylyl molybdenum cofactor. Molybdoenzyme molybdenum cofactor + GTP <=> Guanylyl molybdenum cofactor + Diphosphate (R11581, EC 2.7.7.77). Catalysed by molybdenum cofactor guanylyltransferase: I6G26_07630.
* Propanoate <=> Propanoyl phosphate. ATP + Propanoate <=> ADP + Propanoyl phosphate (R01353, EC 2.7.2.1). Catalysed by acetate kinase: I6G26_04545.
* myo-Inositol 4-phosphate <=> myo-Inositol. myo-Inositol 4-phosphate + H2O <=> myo-Inositol + Orthophosphate (R01186, EC 3.1.3.25). Catalysed by myo-inositol-1(or 4)-monophosphatase: I6G26_04415.
* 3,4-Dihydroxymandelaldehyde <=> 3,4-Dihydroxyphenylethyleneglycol. 3,4-Dihydroxyphenylethyleneglycol + NAD+ <=> 3,4-Dihydroxymandelaldehyde + NADH + H+ (R04880, EC 1.1.1.1). Catalysed by S-(hydroxymethyl)glutathione dehydrogenase / alcohol dehydrogenase: I6G26_09865.
* L-Glutamate 5-semialdehyde <=> L-Glutamate. L-Glutamate 5-semialdehyde + NAD+ + H2O <=> L-Glutamate + NADH + H+ (R00245, EC 1.2.1.88). Catalysed by RHH-type transcriptional regulator, proline utilization regulon repressor / proline dehydrogenase / delta 1-pyrroline-5-carboxylate dehydrogenase: putA.
* sn-Glycerol 3-phosphate <=> Glycerone phosphate. sn-Glycerol 3-phosphate + NAD+ <=> Glycerone phosphate + NADH + H+ (R00842, EC 1.1.1.94). Catalysed by glycerol-3-phosphate dehydrogenase (NAD(P)+): I6G26_07105.
* sn-Glycerol 3-phosphate <=> Glycerone phosphate. sn-Glycerol 3-phosphate + NADP+ <=> Glycerone phosphate + NADPH + H+ (R00844, EC 1.1.1.94). Catalysed by glycerol-3-phosphate dehydrogenase (NAD(P)+): I6G26_07105.
* 1-Organyl-2-lyso-sn-glycero-3-phosphocholine <=> 1-Radyl-2-acyl-sn-glycero-3-phosphocholine. 1-Radyl-2-acyl-sn-glycero-3-phosphocholine + H2O <=> 1-Organyl-2-lyso-sn-glycero-3-phosphocholine + Carboxylate (R07387, EC 3.1.1.4). Catalysed by phospholipase A1/A2: I6G26_08330.
* CDP-diacylglycerol <=> Phosphatidylglycerophosphate. CDP-diacylglycerol + sn-Glycerol 3-phosphate <=> CMP + Phosphatidylglycerophosphate (R01801, EC 2.7.8.5). Catalysed by CDP-diacylglycerol---glycerol-3-phosphate 3-phosphatidyltransferase: pgsA (I6G26_08340).
* Phosphatidylglycerophosphate <=> Phosphatidylglycerol. Phosphatidylglycerophosphate + H2O <=> Phosphatidylglycerol + Orthophosphate (R02029, EC 3.1.3.27). Catalysed by phosphatidylglycerophosphatase A: I6G26_04150.
* D-Glucose 6-phosphate <=> D-Fructose 6-phosphate (R00771, EC 5.3.1.9). Catalysed by glucose-6-phosphate isomerase: pgi.
* Cys-Gly <=> Glycine + L-Cysteine. Cys-Gly + H2O <=> L-Cysteine + Glycine (R00899, EC 3.4.11.1, 3.4.11.2). Catalysed by leucyl aminopeptidase: I6G26_02925; aminopeptidase N: pepN (I6G26_09330).
* Glutathione <=> R-S-Glutathione. RX + Glutathione <=> Halide + R-S-Glutathione (R03522, EC 2.5.1.18). Catalysed by glutathione S-transferase: I6G26_06440.
* R-S-Cysteinylglycine <=> S-Substituted L-cysteine. R-S-Cysteinylglycine + H2O <=> S-Substituted L-cysteine + Glycine (R04951, EC 3.4.11.1, 3.4.11.2). Catalysed by leucyl aminopeptidase: I6G26_02925; aminopeptidase N: pepN.
* Glutathione disulfide <=> Glutathione. 2 Glutathione + NADP+ <=> Glutathione disulfide + NADPH + H+ (R00115, EC 1.8.1.7). Catalysed by glutathione reductase (NADPH): gorA (I6G26_09485).
* Glutathione disulfide <=> Glutathione. 2 Glutathione + ROOH <=> Glutathione disulfide + H2O + ROH (R12578, EC 1.11.1.27). Catalysed by glutathione-dependent peroxiredoxin: I6G26_03180.
* L-Asparagine <=> L-Aspartate. L-Asparagine + H2O <=> L-Aspartate + Ammonia (R00485, EC 3.5.1.1). Catalysed by L-asparaginase: I6G26_06725.
* ITP <=> IMP. ITP + H2O <=> IMP + Diphosphate (R00720, EC 3.6.1.66). Catalysed by XTP/dITP diphosphohydrolase: rdgB; nucleoside triphosphate diphosphatase: mazG.
* ITP <=> IDP. ATP + IDP <=> ADP + ITP (R00722, EC 2.7.4.6). Catalysed by nucleoside-diphosphate kinase: ndk.
* Ethanol <=> Acetaldehyde. Ethanol + NAD+ <=> Acetaldehyde + NADH + H+ (R00754, EC 1.1.1.1). Catalysed by S-(hydroxymethyl)glutathione dehydrogenase / alcohol dehydrogenase: I6G26_09865.
* Acyl-[acyl-carrier protein] <=> trans-2,3-Dehydroacyl-[acyl-carrier protein]. Acyl-[acyl-carrier protein] + NADP+ <=> trans-2,3-Dehydroacyl-[acyl-carrier protein] + NADPH + H+ (R01404, EC 1.3.1.10). Catalysed by enoyl-[acyl-carrier protein] reductase I: I6G26_08975.
* Deoxycytidine <=> dCMP. dCMP + H2O <=> Deoxycytidine + Orthophosphate (R01664, EC 3.1.3.5). Catalysed by 5'-nucleotidase: I6G26_02595.
* Pyridoxal <=> Pyridoxamine. Pyridoxamine + H2O + Oxygen <=> Pyridoxal + Ammonia + Hydrogen peroxide (R01710, EC 1.4.3.5). Catalysed by pyridoxamine 5'-phosphate oxidase: pdxH.
* Pyridoxal <=> Pyridoxine. Pyridoxine + Oxygen <=> Pyridoxal + Hydrogen peroxide (R01711, EC 1.4.3.5). Catalysed by pyridoxamine 5'-phosphate oxidase: pdxH.
* (R)-S-Lactoylglutathione <=> (R)-Lactate. (R)-S-Lactoylglutathione + H2O <=> Glutathione + (R)-Lactate (R01736, EC 3.1.2.6). Catalysed by hydroxyacylglutathione hydrolase: gloB (I6G26_07560).
* O-Acetyl-L-homoserine <=> L-Homoserine. Acetyl-CoA + L-Homoserine <=> CoA + O-Acetyl-L-homoserine (R01776, EC 2.3.1.31). Catalysed by homoserine O-acetyltransferase/O-succinyltransferase: I6G26_09740.
* Arachidonate <=> Phosphatidylcholine. Phosphatidylcholine + H2O <=> 1-Acyl-sn-glycero-3-phosphocholine + Arachidonate (R01317, EC 3.1.1.4). Catalysed by phospholipase A1/A2: I6G26_08330.
* Nicotinamide-beta-riboside <=> Nicotinamide D-ribonucleotide. Nicotinamide D-ribonucleotide + H2O <=> Nicotinamide-beta-riboside + Orthophosphate (R02323, EC 3.1.3.5). Catalysed by 5'-nucleotidase: I6G26_02595.
* Nicotinamide D-ribonucleotide <=> NAD+. NAD+ + H2O <=> AMP + Nicotinamide D-ribonucleotide (R00103, EC 3.6.1.22, 3.6.1.9). Catalysed by NAD+ diphosphatase: nudC; nucleoside triphosphate diphosphatase: mazG.
* Nicotinamide D-ribonucleotide <=> NAD+. ATP + Nicotinamide D-ribonucleotide <=> Diphosphate + NAD+ (R00137, EC 2.7.7.1, 2.7.7.18). Catalysed by nicotinate-nucleotide adenylyltransferase: nadD; HTH-type transcriptional regulator, transcriptional repressor of NAD biosynthesis genes: nadR; bifunctional NMN adenylyltransferase/nudix hydrolase: I6G26_03950.
* Nicotinamide-beta-riboside <=> Nicotinamide D-ribonucleotide. ATP + Nicotinamide-beta-riboside <=> ADP + Nicotinamide D-ribonucleotide (R02324, EC 2.7.1.22). Catalysed by HTH-type transcriptional regulator, transcriptional repressor of NAD biosynthesis genes: nadR.
* Deoxyuridine <=> dUMP. dUMP + H2O <=> Deoxyuridine + Orthophosphate (R02102, EC 3.1.3.5). Catalysed by 5'-nucleotidase: I6G26_02595.
* (R)-S-Lactoylglutathione <=> Methylglyoxal. (R)-S-Lactoylglutathione <=> Glutathione + Methylglyoxal (R02530, EC 4.4.1.5). Catalysed by lactoylglutathione lyase: gloA (I6G26_04210).
* beta-D-Fructose 6-phosphate <=> alpha-D-Glucose 6-phosphate. alpha-D-Glucose 6-phosphate <=> beta-D-Fructose 6-phosphate (R02740, EC 5.3.1.9). Catalysed by glucose-6-phosphate isomerase: pgi.
* 3-Oxoacyl-[acyl-carrier protein] <=> (3R)-3-Hydroxyacyl-[acyl-carrier protein]. (3R)-3-Hydroxyacyl-[acyl-carrier protein] + NADP+ <=> 3-Oxoacyl-[acyl-carrier protein] + NADPH + H+ (R02767, EC 1.1.1.100). Catalysed by 3-oxoacyl-[acyl-carrier protein] reductase: I6G26_06955, fabG.
* (3R)-3-Hydroxyacyl-[acyl-carrier protein] <=> trans-2,3-Dehydroacyl-[acyl-carrier protein]. (3R)-3-Hydroxyacyl-[acyl-carrier protein] <=> trans-2,3-Dehydroacyl-[acyl-carrier protein] + H2O (R10208, EC 4.2.1.59). Catalysed by 3-hydroxyacyl-[acyl-carrier-protein] dehydratase: fabZ.
* UDP-N-acetylmuramoyl-L-alanine <=> UDP-N-acetylmuramoyl-L-alanyl-D-glutamate. ATP + UDP-N-acetylmuramoyl-L-alanine + D-Glutamate <=> ADP + Orthophosphate + UDP-N-acetylmuramoyl-L-alanyl-D-glutamate (R02783, EC 6.3.2.9). Catalysed by UDP-N-acetylmuramoylalanine--D-glutamate ligase: murD (I6G26_02775).
* UDP-N-acetylmuramoyl-L-alanyl-gamma-D-glutamyl-L-lysine <=> UDPMurNAc(oyl-L-Ala-D-gamma-Glu-L-Lys-D-Ala-D-Ala). ATP + UDP-N-acetylmuramoyl-L-alanyl-gamma-D-glutamyl-L-lysine + D-Alanyl-D-alanine <=> ADP + Orthophosphate + UDPMurNAc(oyl-L-Ala-D-gamma-Glu-L-Lys-D-Ala-D-Ala) (R04573, EC 6.3.2.10). Catalysed by UDP-N-acetylmuramoyl-tripeptide--D-alanyl-D-alanine ligase: I6G26_00725.
* UDPMurNAc(oyl-L-Ala-D-gamma-Glu-L-Lys-D-Ala-D-Ala) <=> MurAc(oyl-L-Ala-D-gamma-Glu-L-Lys-D-Ala-D-Ala)-diphospho-undecaprenol. UDPMurNAc(oyl-L-Ala-D-gamma-Glu-L-Lys-D-Ala-D-Ala) + di-trans,poly-cis-Undecaprenyl phosphate <=> UMP + MurAc(oyl-L-Ala-D-gamma-Glu-L-Lys-D-Ala-D-Ala)-diphospho-undecaprenol (R05629, EC 2.7.8.13). Catalysed by phospho-N-acetylmuramoyl-pentapeptide-transferase: I6G26_00720.
* MurAc(oyl-L-Ala-D-gamma-Glu-L-Lys-D-Ala-D-Ala)-diphospho-undecaprenol <=> Undecaprenyl-diphospho-N-acetylmuramoyl-(N-acetylglucosamine)-L-alanyl-gamma-D-glutamyl-L-lysyl-D-alanyl-D-alanine. MurAc(oyl-L-Ala-D-gamma-Glu-L-Lys-D-Ala-D-Ala)-diphospho-undecaprenol + UDP-N-acetyl-alpha-D-glucosamine <=> Undecaprenyl-diphospho-N-acetylmuramoyl-(N-acetylglucosamine)-L-alanyl-gamma-D-glutamyl-L-lysyl-D-alanyl-D-alanine + UDP (R05662, EC 2.4.1.227). Catalysed by UDP-N-acetylglucosamine--N-acetylmuramyl-(pentapeptide) pyrophosphoryl-undecaprenol N-acetylglucosamine transferase: murG.
* XTP <=> Xanthosine 5'-phosphate. XTP + H2O <=> Xanthosine 5'-phosphate + Diphosphate (R02720, EC 3.6.1.66). Catalysed by XTP/dITP diphosphohydrolase: rdgB.
* Pantetheine <=> Pantetheine 4'-phosphate. ATP + Pantetheine <=> ADP + Pantetheine 4'-phosphate (R02971, EC 2.7.1.33). Catalysed by type III pantothenate kinase: I6G26_10070.
* UDP-N-acetylmuramoyl-L-alanine <=> UDP-N-acetylmuramate. ATP + UDP-N-acetylmuramate + L-Alanine <=> ADP + Orthophosphate + UDP-N-acetylmuramoyl-L-alanine (R03193, EC 6.3.2.8). Catalysed by UDP-N-acetylmuramate--alanine ligase: murC (I6G26_03785).
* 2-Carboxy-2,5-dihydro-5-oxofuran-2-acetate <=> 2-Oxo-2,3-dihydrofuran-5-acetate. 2-Carboxy-2,5-dihydro-5-oxofuran-2-acetate <=> 2-Oxo-2,3-dihydrofuran-5-acetate + CO2 (R03470, EC 4.1.1.44). Catalysed by 4-carboxymuconolactone decarboxylase: I6G26_09805.
* Carbamate <=> Carbamoyl phosphate. ATP + Carbamate <=> ADP + Carbamoyl phosphate (R01395, EC 6.3.5.5). Catalysed by carbamoyl-phosphate synthase large subunit: carB; carbamoyl-phosphate synthase small subunit: carA.
* Linoleate <=> Phosphatidylcholine. Phosphatidylcholine + H2O <=> 1-Acyl-sn-glycero-3-phosphocholine + Linoleate (R07064, EC 3.1.1.4). Catalysed by phospholipase A1/A2: I6G26_08330.
* Glutaminyl-tRNA <=> L-Glutamine. ATP + L-Glutamine + tRNA(Gln) <=> AMP + Diphosphate + Glutaminyl-tRNA (R03652, EC 6.1.1.18). Catalysed by glutaminyl-tRNA synthetase: I6G26_07770.
* Glutaminyl-tRNA <=> L-Glutamyl-tRNA(Gln). Glutaminyl-tRNA + L-Glutamate + Orthophosphate + ADP <=> L-Glutamyl-tRNA(Gln) + L-Glutamine + ATP + H2O (R03905, EC 6.3.5.7). Catalysed by aspartyl-tRNA(Asn)/glutamyl-tRNA(Gln) amidotransferase subunit A: gatA (I6G26_02045); aspartyl-tRNA(Asn)/glutamyl-tRNA(Gln) amidotransferase subunit B: gatB (I6G26_02025); aspartyl-tRNA(Asn)/glutamyl-tRNA(Gln) amidotransferase subunit C: gatC (I6G26_02050).
* 3-Hydroxyisovaleryl-CoA <=> 3-Methylcrotonyl-CoA. 3-Hydroxyisovaleryl-CoA <=> 3-Methylcrotonyl-CoA + H2O (R04137, EC 4.2.1.17). Catalysed by 3-hydroxyacyl-CoA dehydrogenase / enoyl-CoA hydratase / 3-hydroxybutyryl-CoA epimerase / enoyl-CoA isomerase: fadB.
* (2S,3S)-3-Hydroxy-2-methylbutanoyl-CoA <=> 2-Methylacetoacetyl-CoA. (2S,3S)-3-Hydroxy-2-methylbutanoyl-CoA + NAD+ <=> 2-Methylacetoacetyl-CoA + NADH + H+ (R04203, EC 1.1.1.35). Catalysed by 3-hydroxyacyl-CoA dehydrogenase / enoyl-CoA hydratase / 3-hydroxybutyryl-CoA epimerase / enoyl-CoA isomerase: fadB.
* (2S,3S)-3-Hydroxy-2-methylbutanoyl-CoA <=> 2-Methylbut-2-enoyl-CoA. (2S,3S)-3-Hydroxy-2-methylbutanoyl-CoA <=> 2-Methylbut-2-enoyl-CoA + H2O (R04204, EC 4.2.1.17). Catalysed by 3-hydroxyacyl-CoA dehydrogenase / enoyl-CoA hydratase / 3-hydroxybutyryl-CoA epimerase / enoyl-CoA isomerase: fadB.
* Selenohomocysteine <=> L-Selenomethionine. Selenohomocysteine + 5-Methyltetrahydropteroyltri-L-glutamate <=> L-Selenomethionine + Tetrahydropteroyltri-L-glutamate (R09365, EC 2.1.1.14). Catalysed by 5-methyltetrahydropteroyltriglutamate--homocysteine methyltransferase: I6G26_07660.
* L-Selenomethionine <=> Selenomethionyl-tRNA(Met). ATP + L-Selenomethionine + tRNA(Met) <=> AMP + Diphosphate + Selenomethionyl-tRNA(Met) (R04773, EC 6.1.1.10). Catalysed by methionyl-tRNA synthetase: metG (I6G26_08825).
* trans-3-Chloroallyl aldehyde <=> trans-3-Chloro-2-propene-1-ol. trans-3-Chloro-2-propene-1-ol + NAD+ <=> trans-3-Chloroallyl aldehyde + NADH + H+ (R05233, EC 1.1.1.1). Catalysed by S-(hydroxymethyl)glutathione dehydrogenase / alcohol dehydrogenase: I6G26_09865.
* cis-3-Chloroallyl aldehyde <=> cis-3-Chloro-2-propene-1-ol. cis-3-Chloro-2-propene-1-ol + NAD+ <=> cis-3-Chloroallyl aldehyde + NADH + H+ (R05234, EC 1.1.1.1). Catalysed by S-(hydroxymethyl)glutathione dehydrogenase / alcohol dehydrogenase: I6G26_09865.
* L-Allothreonine <=> Glycine. L-Allothreonine <=> Glycine + Acetaldehyde (R06171, EC 4.1.2.48). Catalysed by threonine aldolase: I6G26_10810.
* 1-(1-Alkenyl)-sn-glycero-3-phosphoethanolamine <=> O-1-Alk-1-enyl-2-acyl-sn-glycero-3-phosphoethanolamine. O-1-Alk-1-enyl-2-acyl-sn-glycero-3-phosphoethanolamine + H2O <=> 1-(1-Alkenyl)-sn-glycero-3-phosphoethanolamine + Carboxylate (R07379, EC 3.1.1.4). Catalysed by phospholipase A1/A2: I6G26_08330.
* L-Allothreonine <=> L-2-Amino-3-oxobutanoic acid. L-Allothreonine + NADP+ <=> L-2-Amino-3-oxobutanoic acid + NADPH + H+ (R10851, EC 1.1.1.381). Catalysed by 3-hydroxy acid dehydrogenase / malonic semialdehyde reductase: I6G26_03660.
* (S)-2-Aminobutanoate <=> 2-Oxobutanoate. (S)-2-Aminobutanoate + 2-Oxoglutarate <=> 2-Oxobutanoate + L-Glutamate (R10991, EC 2.6.1.42). Catalysed by branched-chain amino acid aminotransferase: I6G26_06970.
* (S)-2-Aminobutanoate <=> gamma-L-Glutamyl-L-2-aminobutyrate. ATP + L-Glutamate + (S)-2-Aminobutanoate <=> ADP + Orthophosphate + gamma-L-Glutamyl-L-2-aminobutyrate (R10993, EC 6.3.2.2). Catalysed by glutamate---cysteine ligase: I6G26_01360.
* gamma-L-Glutamyl-L-2-aminobutyrate <=> Ophthalmate. ATP + gamma-L-Glutamyl-L-2-aminobutyrate + Glycine <=> ADP + Orthophosphate + Ophthalmate (R10994, EC 6.3.2.3). Catalysed by glutathione synthase: gshB.
* H. pylori KDO2-lipid IVA <=> Stearoyl-KDO2-lipid IVA. Octadecanoyl-[acyl-carrier protein] + H. pylori KDO2-lipid IVA <=> Stearoyl-KDO2-lipid IVA + Acyl-carrier protein (R12193, EC 2.3.1.-). Catalysed by Kdo2-lipid IVA lauroyltransferase/acyltransferase: I6G26_07255, I6G26_09010.
* Acyl-[acyl-carrier protein] + Malonyl-[acyl-carrier protein] <=> 3-Oxoacyl-[acyl-carrier protein] + CO2 + Acyl-carrier protein (R02768, EC 2.3.1.179, 2.3.1.41). Catalysed by 3-oxoacyl-[acyl-carrier-protein] synthase I: I6G26_02580; 3-oxoacyl-[acyl-carrier-protein] synthase II: fabF.

## Other genes on the map
* ccoN (I6G26_08665): cytochrome-c oxidase, cbb3-type subunit I [K00404; EC 7.1.1.9]
* ccoO (I6G26_08660): cytochrome c oxidase cbb3-type subunit II [K00405]
* ccoP (I6G26_08650): cytochrome c oxidase cbb3-type subunit III [K00406]
* petA (I6G26_08785): ubiquinol-cytochrome c reductase iron-sulfur subunit [K00411; EC 7.1.1.8]
* cydX (I6G26_07930): cytochrome bd-I oxidase subunit CydX [K00424; EC 7.1.1.7]
* I6G26_03765: fatty acid desaturase [K00507; EC 1.14.19.1]
* atpB (I6G26_02825): F-type H+-transporting ATPase subunit a [K02108]
* atpE (I6G26_02830): F-type H+-transporting ATPase subunit c [K02110]
* atpA (I6G26_02845): F0F1 ATP synthase subunit alpha [K02111; EC 7.1.2.2, 7.2.2.1]
* atpD (I6G26_02860): F0F1 ATP synthase subunit beta [K02112; EC 7.1.2.2, 7.2.2.1]
* I6G26_02865: F0F1 ATP synthase subunit epsilon [K02114]
* atpG (I6G26_02850): F-type H+-transporting ATPase subunit gamma [K02115]
* I6G26_00750: penicillin-binding protein 2 [K03587; EC 3.4.16.4]
* mtgA (I6G26_08210): monofunctional biosynthetic peptidoglycan transglycosylase [K03814; EC 2.4.99.28]
* mrcB (I6G26_05295): penicillin-binding protein 1B [K05365; EC 2.4.99.28, 3.4.16.4]
* I6G26_04160: transglycosylase domain-containing protein [K05366; EC 2.4.99.28, 3.4.16.4]
* mrdA (I6G26_08905): penicillin-binding protein 2 [K05515; EC 3.4.16.4]
* I6G26_09180: D-alanyl-D-alanine carboxypeptidase [K07258; EC 3.4.16.4]
* I6G26_07960: D-alanyl-D-alanine carboxypeptidase family protein [K07260; EC 3.4.17.14]

## Modules complete in this genome
* Valine/isoleucine biosynthesis, pyruvate => valine / 2-oxobutanoate => isoleucine (M00019)
* Serine biosynthesis, glycerate-3P => serine (M00020)
* Cysteine biosynthesis, serine => cysteine (M00021)
* Shikimate pathway, phosphoenolpyruvate + erythrose-4P => chorismate (M00022)
* Tryptophan biosynthesis, chorismate => tryptophan (M00023)
* Phenylalanine biosynthesis, chorismate => phenylpyruvate => phenylalanine (M00024)
* Histidine biosynthesis, PRPP => histidine (M00026)
* Ornithine biosynthesis, glutamate => ornithine (M00028)
* De novo purine biosynthesis, PRPP + glutamine => IMP (M00048)
* Adenine ribonucleotide biosynthesis, IMP => ADP,ATP (M00049)
* Guanine ribonucleotide biosynthesis, IMP => GDP,GTP (M00050)
* Pyrimidine ribonucleotide biosynthesis, UMP => UDP/UTP,CDP/CTP (M00052)
* Cytochrome c oxidase, cbb3-type (M00156)
* Deoxyribonucleotide biosynthesis, ADP/GDP/CDP/UDP => dATP/dGTP/dCTP/dUTP (M00053)
* Tyrosine biosynthesis, chorismate => arogenate => tyrosine (M00040)
* beta-Oxidation, acyl-CoA synthesis (M00086)
* CMP-KDO biosynthesis, ribulose-5P => CMP-KDO (M00063)
* C1-unit interconversion, prokaryotes (M00140)
* Cytochrome bd ubiquinol oxidase (M00153)
* Histidine degradation, histidine => N-formiminoglutamate => glutamate (M00045)
* NADH:quinone oxidoreductase, prokaryotes (M00144)
* Succinate dehydrogenase, prokaryotes (M00149)
* Citrate cycle, first carbon oxidation, oxaloacetate => 2-oxoglutarate (M00010)
* Citrate cycle, second carbon oxidation, 2-oxoglutarate => oxaloacetate (M00011)
* Glyoxylate cycle (M00012)
* Gluconeogenesis, oxaloacetate => fructose-6P (M00003)
* PRPP biosynthesis, ribose-5P => PRPP (M00005)
* Glutathione biosynthesis, glutamate => glutathione (M00118)
* Citrate cycle (TCA cycle, Krebs cycle) (M00009)
* Lysine biosynthesis, succinyl-DAP pathway, aspartate => lysine (M00016)
* Threonine biosynthesis, aspartate => homoserine => threonine (M00018)
* Coenzyme A biosynthesis, pantothenate => CoA (M00120)
* Heme biosynthesis, plants and bacteria, glutamate => heme (M00121)
* Biotin biosynthesis, pimeloyl-ACP/CoA => biotin (M00123)
* Cytochrome bc1 complex respiratory unit (M00151)
* Glycine cleavage system (M00621)
* Isoleucine biosynthesis, threonine => 2-oxobutanoate => isoleucine (M00570)
* F-type ATPase, prokaryotes and chloroplasts (M00157)
* Phosphate acetyltransferase-acetate kinase pathway, acetyl-CoA => acetate (M00579)
* Leucine biosynthesis, 2-oxoisovalerate => 2-oxoisocaproate (M00432)
* Fatty acid biosynthesis, elongation (M00083)
* Pyruvate oxidation, pyruvate => acetyl-CoA (M00307)
* Phosphatidylethanolamine (PE) biosynthesis, PA => PS => PE (M00093)
* Arginine biosynthesis, ornithine => arginine (M00844)
* Lipoic acid biosynthesis, plants and bacteria, octanoyl-ACP => dihydrolipoyl-E2/H (M00881)
* Molybdenum cofactor biosynthesis, GTP => molybdenum cofactor (M00880)
* Pyrimidine deoxyribonucleotide biosynthesis, UDP => dTTP (M00938)
* Proline degradation, proline => glutamate (M00970)
* UDP-GlcNAc biosynthesis, prokaryotes, Fru-6P => UDP-GlcNAc (M00909)
* UDP-MurNAc biosynthesis, Fru-6P => UDP-MurNAc (M00995)
* PreQ1 biosynthesis, GTP => 7-Aminomethyl-7-deazaguanine (M00988)
* UDP-MurNAc biosynthesis, anhMurNAc => UDP-MurNAc (M00996)

## Related pathways
* Glycolysis / Gluconeogenesis; Citrate cycle (TCA cycle); Pentose phosphate pathway; Pentose and glucuronate interconversions; Fructose and mannose metabolism; Galactose metabolism; Fatty acid biosynthesis; Fatty acid degradation; Ubiquinone and other terpenoid-quinone biosynthesis; Oxidative phosphorylation; Arginine biosynthesis; Purine metabolism; Pyrimidine metabolism; Alanine, aspartate and glutamate metabolism; Glycine, serine and threonine metabolism; Monobactam biosynthesis; Cysteine and methionine metabolism; Valine, leucine and isoleucine degradation; Valine, leucine and isoleucine biosynthesis; Lysine biosynthesis; Lysine degradation; Arginine and proline metabolism; Histidine metabolism; Tyrosine metabolism; Phenylalanine metabolism; Benzoate degradation; Tryptophan metabolism; Phenylalanine, tyrosine and tryptophan biosynthesis; Novobiocin biosynthesis; beta-Alanine metabolism; Taurine and hypotaurine metabolism; Selenocompound metabolism; Cyanoamino acid metabolism; D-Amino acid metabolism; Glutathione metabolism; Starch and sucrose metabolism; Amino sugar and nucleotide sugar metabolism; Lipopolysaccharide biosynthesis; O-Antigen nucleotide sugar biosynthesis; Exopolysaccharide biosynthesis; Peptidoglycan biosynthesis; Teichoic acid biosynthesis; Glycerolipid metabolism; Inositol phosphate metabolism; Glycerophospholipid metabolism; Ether lipid metabolism; alpha-Linolenic acid metabolism; Pyruvate metabolism; Chloroalkane and chloroalkene degradation; Naphthalene degradation; Glyoxylate and dicarboxylate metabolism; Propanoate metabolism; Butanoate metabolism; C5-Branched dibasic acid metabolism; One carbon pool by folate; Methane metabolism; Carbon fixation by Calvin cycle; Other carbon fixation pathways; Thiamine metabolism; Riboflavin metabolism; Vitamin B6 metabolism; Nicotinate and nicotinamide metabolism; Pantothenate and CoA biosynthesis; Biotin metabolism; Lipoic acid metabolism; Folate biosynthesis; Porphyrin metabolism; Terpenoid backbone biosynthesis; Pinene, camphor and geraniol degradation; Nitrogen metabolism; Sulfur metabolism; Caprolactam degradation; Biosynthesis of various plant secondary metabolites; Biosynthesis of unsaturated fatty acids
